Pathway: Biosynthesis of amino acids - Streptomyces sp. RLB1-33
KEGG pathway strl01230
Organism: Streptomyces sp. RLB1-33 (Prokaryotes > Bacteria > Actinomycetota > Streptomyces)
The steps and any description are KEGG's general ones. This genome's genes are matched to them by orthology.
Class: Pathway map

## Valine/isoleucine biosynthesis, pyruvate => valine / 2-oxobutanoate => isoleucine (module M00019, complete in this genome)
(1) Pyruvate => (S)-2-Acetolactate. (S)-2-Acetolactate + CO2 <=> 2 Pyruvate (R00226, EC 2.2.1.6). Catalysed by acetolactate synthase I/II/III large subunit: HEP84_20505, HEP84_23270, HEP84_35080; acetolactate synthase I/III small subunit: ilvN (HEP84_35085).
(2) (S)-2-Acetolactate <=> 3-Hydroxy-3-methyl-2-oxobutanoic acid (R05071, EC 1.1.1.86). Catalysed by ketol-acid reductoisomerase: ilvC (HEP84_35090).
(3) 3-Hydroxy-3-methyl-2-oxobutanoic acid => (R)-2,3-Dihydroxy-3-methylbutanoate. (R)-2,3-Dihydroxy-3-methylbutanoate + NADP+ <=> 3-Hydroxy-3-methyl-2-oxobutanoic acid + NADPH + H+ (R04440, EC 1.1.1.86). Catalysed by ketol-acid reductoisomerase: ilvC.
Alternative to steps 2-3: (S)-2-Acetolactate => (R)-2,3-Dihydroxy-3-methylbutanoate. (R)-2,3-Dihydroxy-3-methylbutanoate + NADP+ <=> (S)-2-Acetolactate + NADPH + H+ (R04439, EC 1.1.1.86). Catalysed by ketol-acid reductoisomerase: ilvC.
(4) (R)-2,3-Dihydroxy-3-methylbutanoate => 3-Methyl-2-oxobutanoic acid. (R)-2,3-Dihydroxy-3-methylbutanoate <=> 3-Methyl-2-oxobutanoic acid + H2O (R04441, EC 4.2.1.9). Catalysed by dihydroxy-acid dehydratase: ilvD (HEP84_29185).
(5) 3-Methyl-2-oxobutanoic acid <=> L-Valine. L-Valine + 2-Oxoglutarate <=> 3-Methyl-2-oxobutanoic acid + L-Glutamate (R01214, EC 2.6.1.42). Catalysed by branched-chain amino acid aminotransferase: HEP84_12725, HEP84_35170, HEP84_44435.
(6) New starting compound: 2-Oxobutanoate => (S)-2-Aceto-2-hydroxybutanoate. Pyruvate + 2-Oxobutanoate <=> (S)-2-Aceto-2-hydroxybutanoate + CO2 (R08648, EC 2.2.1.6). Catalysed by acetolactate synthase I/II/III large subunit: HEP84_20505, HEP84_23270, HEP84_35080; acetolactate synthase I/III small subunit: ilvN.
(7) (S)-2-Aceto-2-hydroxybutanoate <=> (R)-3-Hydroxy-3-methyl-2-oxopentanoate (R05069, EC 1.1.1.86). Catalysed by ketol-acid reductoisomerase: ilvC.
(8) (R)-3-Hydroxy-3-methyl-2-oxopentanoate => (R)-2,3-Dihydroxy-3-methylpentanoate. (R)-2,3-Dihydroxy-3-methylpentanoate + NADP+ <=> (R)-3-Hydroxy-3-methyl-2-oxopentanoate + NADPH + H+ (R05068, EC 1.1.1.86). Catalysed by ketol-acid reductoisomerase: ilvC.
(9) (R)-2,3-Dihydroxy-3-methylpentanoate => (S)-3-Methyl-2-oxopentanoic acid. (R)-2,3-Dihydroxy-3-methylpentanoate <=> (S)-3-Methyl-2-oxopentanoic acid + H2O (R05070, EC 4.2.1.9). Catalysed by dihydroxy-acid dehydratase: ilvD.
(10) (S)-3-Methyl-2-oxopentanoic acid <=> L-Isoleucine. L-Isoleucine + 2-Oxoglutarate <=> (S)-3-Methyl-2-oxopentanoic acid + L-Glutamate (R02199, EC 2.6.1.42). Catalysed by branched-chain amino acid aminotransferase: HEP84_12725, HEP84_35170, HEP84_44435.

## Lysine biosynthesis, succinyl-DAP pathway, aspartate => lysine (module M00016, complete in this genome)
(1) L-Aspartate => 4-Phospho-L-aspartate. ATP + L-Aspartate <=> ADP + 4-Phospho-L-aspartate (R00480, EC 2.7.2.4). Catalysed by aspartate kinase: HEP84_28300.
(2) 4-Phospho-L-aspartate => L-Aspartate 4-semialdehyde. L-Aspartate 4-semialdehyde + Orthophosphate + NADP+ <=> 4-Phospho-L-aspartate + NADPH + H+ (R02291, EC 1.2.1.11). Catalysed by aspartate-semialdehyde dehydrogenase: HEP84_19825, HEP84_28305.
(3) L-Aspartate 4-semialdehyde => (2S,4S)-4-Hydroxy-2,3,4,5-tetrahydrodipicolinate. L-Aspartate 4-semialdehyde + Pyruvate <=> (2S,4S)-4-Hydroxy-2,3,4,5-tetrahydrodipicolinate + H2O (R10147, EC 4.3.3.7). Catalysed by 4-hydroxy-tetrahydrodipicolinate synthase: HEP84_15105, dapA (HEP84_15225), HEP84_19035, dapA (HEP84_36730).
(4) (2S,4S)-4-Hydroxy-2,3,4,5-tetrahydrodipicolinate => 2,3,4,5-Tetrahydrodipicolinate. 2,3,4,5-Tetrahydrodipicolinate + NAD+ + H2O <=> (2S,4S)-4-Hydroxy-2,3,4,5-tetrahydrodipicolinate + NADH + H+ (R04198, EC 1.17.1.8). Catalysed by 4-hydroxy-tetrahydrodipicolinate reductase: dapB (HEP84_36705). Alternatively: 2,3,4,5-Tetrahydrodipicolinate + NADP+ + H2O <=> (2S,4S)-4-Hydroxy-2,3,4,5-tetrahydrodipicolinate + NADPH + H+ (R04199, EC 1.17.1.8). Catalysed by 4-hydroxy-tetrahydrodipicolinate reductase: dapB.
(5) 2,3,4,5-Tetrahydrodipicolinate => N-Succinyl-2-L-amino-6-oxoheptanedioate. Succinyl-CoA + 2,3,4,5-Tetrahydrodipicolinate + H2O <=> CoA + N-Succinyl-2-L-amino-6-oxoheptanedioate (R04365, EC 2.3.1.117). Catalysed by 2,3,4,5-tetrahydropyridine-2,6-dicarboxylate N-succinyltransferase: dapD (HEP84_15255).
(6) N-Succinyl-2-L-amino-6-oxoheptanedioate => N-Succinyl-LL-2,6-diaminoheptanedioate. N-Succinyl-LL-2,6-diaminoheptanedioate + 2-Oxoglutarate <=> N-Succinyl-2-L-amino-6-oxoheptanedioate + L-Glutamate (R04475, EC 2.6.1.17). Catalysed by acetylornithine/N-succinyldiaminopimelate aminotransferase: HEP84_12945; N-succinyldiaminopimelate aminotransferase: HEP84_28050.
(7) N-Succinyl-LL-2,6-diaminoheptanedioate => LL-2,6-Diaminoheptanedioate. N-Succinyl-LL-2,6-diaminoheptanedioate + H2O <=> Succinate + LL-2,6-Diaminoheptanedioate (R02734, EC 3.5.1.18). Catalysed by succinyl-diaminopimelate desuccinylase: dapE (HEP84_21405), dapE (HEP84_33065).
(8) LL-2,6-Diaminoheptanedioate <=> meso-2,6-Diaminoheptanedioate (R02735, EC 5.1.1.7). Catalysed by diaminopimelate epimerase: dapF (HEP84_37025).
(9) meso-2,6-Diaminoheptanedioate => L-Lysine. meso-2,6-Diaminoheptanedioate <=> L-Lysine + CO2 (R00451, EC 4.1.1.20). Catalysed by diaminopimelate decarboxylase: lysA (HEP84_34200), HEP84_44155.

## Histidine biosynthesis, PRPP => histidine (module M00026, complete in this genome)
(1) 5-Phospho-alpha-D-ribose 1-diphosphate => 1-(5-Phospho-D-ribosyl)-ATP. 1-(5-Phospho-D-ribosyl)-ATP + Diphosphate <=> ATP + 5-Phospho-alpha-D-ribose 1-diphosphate (R01071, EC 2.4.2.17). Catalysed by ATP phosphoribosyltransferase: hisG (HEP84_12130).
(2) 1-(5-Phospho-D-ribosyl)-ATP => Phosphoribosyl-AMP. 1-(5-Phospho-D-ribosyl)-ATP + H2O <=> Phosphoribosyl-AMP + Diphosphate (R04035, EC 3.6.1.31). Catalysed by phosphoribosyl-ATP pyrophosphohydrolase: HEP84_12135.
(3) Phosphoribosyl-AMP => 5-(5-Phospho-D-ribosylaminoformimino)-1-(5-phosphoribosyl)-imidazole-4-carboxamide. Phosphoribosyl-AMP + H2O <=> 5-(5-Phospho-D-ribosylaminoformimino)-1-(5-phosphoribosyl)-imidazole-4-carboxamide (R04037, EC 3.5.4.19). Catalysed by phosphoribosyl-AMP cyclohydrolase: hisI (HEP84_16165).
(4) 5-(5-Phospho-D-ribosylaminoformimino)-1-(5-phosphoribosyl)-imidazole-4-carboxamide <=> N-(5'-Phospho-D-1'-ribulosylformimino)-5-amino-1-(5''-phospho-D-ribosyl)-4-imidazolecarboxamide (R04640, EC 5.3.1.16). Catalysed by phosphoribosyl isomerase A: priA (HEP84_16195).
(5) N-(5'-Phospho-D-1'-ribulosylformimino)-5-amino-1-(5''-phospho-D-ribosyl)-4-imidazolecarboxamide => D-erythro-1-(Imidazol-4-yl)glycerol 3-phosphate. N-(5'-Phospho-D-1'-ribulosylformimino)-5-amino-1-(5''-phospho-D-ribosyl)-4-imidazolecarboxamide + L-Glutamine <=> D-erythro-1-(Imidazol-4-yl)glycerol 3-phosphate + 1-(5'-Phosphoribosyl)-5-amino-4-imidazolecarboxamide + L-Glutamate (R04558, EC 4.3.2.10). Catalysed by imidazole glycerol-phosphate synthase subunit HisF: hisF (HEP84_16185); imidazole glycerol-phosphate synthase subunit HisH: hisH (HEP84_16200).
(6) D-erythro-1-(Imidazol-4-yl)glycerol 3-phosphate => 3-(Imidazol-4-yl)-2-oxopropyl phosphate. D-erythro-1-(Imidazol-4-yl)glycerol 3-phosphate <=> 3-(Imidazol-4-yl)-2-oxopropyl phosphate + H2O (R03457, EC 4.2.1.19). Catalysed by imidazoleglycerol-phosphate dehydratase: hisB (HEP84_16210).
(7) 3-(Imidazol-4-yl)-2-oxopropyl phosphate => L-Histidinol phosphate. L-Histidinol phosphate + 2-Oxoglutarate <=> 3-(Imidazol-4-yl)-2-oxopropyl phosphate + L-Glutamate (R03243, EC 2.6.1.9). Catalysed by histidinol-phosphate aminotransferase: HEP84_01895, cobC (HEP84_14895), HEP84_16215, hisC (HEP84_26250), HEP84_44455.
(8) L-Histidinol phosphate => L-Histidinol. L-Histidinol phosphate + H2O <=> L-Histidinol + Orthophosphate (R03013, EC 3.1.3.15). Catalysed by histidinol-phosphatase: hisN (HEP84_33455), HEP84_47245, HEP84_47695.
(9) L-Histidinol => L-Histidinal. L-Histidinol + NAD+ <=> L-Histidinal + NADH + H+ (R03012, EC 1.1.1.23). Catalysed by histidinol dehydrogenase: hisD (HEP84_16220).
(10) L-Histidinal => L-Histidine. L-Histidinal + H2O + NAD+ <=> L-Histidine + NADH + H+ (R01163, EC 1.1.1.23). Catalysed by histidinol dehydrogenase: hisD.

## Glycolysis, core module involving three-carbon compounds (module M00002, complete in this genome)
(1) Glycerone phosphate <=> D-Glyceraldehyde 3-phosphate. D-Glyceraldehyde 3-phosphate <=> Glycerone phosphate (R01015, EC 5.3.1.1). Catalysed by triosephosphate isomerase (TIM): tpiA (HEP84_15445).
(2) D-Glyceraldehyde 3-phosphate <=> 3-Phospho-D-glyceroyl phosphate. D-Glyceraldehyde 3-phosphate + Orthophosphate + NAD+ <=> 3-Phospho-D-glyceroyl phosphate + NADH + H+ (R01061, EC 1.2.1.12). Catalysed by glyceraldehyde 3-phosphate dehydrogenase (phosphorylating): gap (HEP84_00135), gap (HEP84_01975), HEP84_02270, gap (HEP84_15455), gap (HEP84_48680).
(3) 3-Phospho-D-glyceroyl phosphate <=> 3-Phospho-D-glycerate. ATP + 3-Phospho-D-glycerate <=> ADP + 3-Phospho-D-glyceroyl phosphate (R01512, EC 2.7.2.3). Catalysed by phosphoglycerate kinase: pgk (HEP84_15450).
(4) 3-Phospho-D-glycerate <=> 2-Phospho-D-glycerate. 2-Phospho-D-glycerate <=> 3-Phospho-D-glycerate (R01518, EC 5.4.2.11). Catalysed by 2,3-bisphosphoglycerate-dependent phosphoglycerate mutase: HEP84_24570.
(5) 2-Phospho-D-glycerate <=> Phosphoenolpyruvate. 2-Phospho-D-glycerate <=> Phosphoenolpyruvate + H2O (R00658, EC 4.2.1.11). Catalysed by enolase 1/2/3: eno (HEP84_22375).
(6) Phosphoenolpyruvate => Pyruvate. ATP + Pyruvate <=> ADP + Phosphoenolpyruvate (R00200, EC 2.7.1.40). Catalysed by pyruvate kinase: pyk (HEP84_34555).

## Threonine biosynthesis, aspartate => homoserine => threonine (module M00018, complete in this genome)
(1) L-Aspartate => 4-Phospho-L-aspartate. Reaction R00480 (HEP84_28300), as in step 1 of module M00016.
(2) 4-Phospho-L-aspartate => L-Aspartate 4-semialdehyde. Reaction R02291 (HEP84_19825, HEP84_28305), as in step 2 of module M00016.
(3) L-Aspartate 4-semialdehyde => L-Homoserine. L-Homoserine + NAD+ <=> L-Aspartate 4-semialdehyde + NADH + H+ (R01773, EC 1.1.1.3). Catalysed by homoserine dehydrogenase: HEP84_34205. Alternatively: L-Homoserine + NADP+ <=> L-Aspartate 4-semialdehyde + NADPH + H+ (R01775, EC 1.1.1.3). Catalysed by homoserine dehydrogenase: HEP84_34205.
(4) L-Homoserine => O-Phospho-L-homoserine. ATP + L-Homoserine <=> ADP + O-Phospho-L-homoserine (R01771, EC 2.7.1.39). Catalysed by homoserine kinase: thrB (HEP84_34215).
(5) O-Phospho-L-homoserine => L-Threonine. O-Phospho-L-homoserine + H2O <=> L-Threonine + Orthophosphate (R01466, EC 4.2.3.1). Catalysed by threonine synthase: thrC (HEP84_24240), HEP84_32835, thrC (HEP84_34210).

## Ornithine biosynthesis, glutamate => ornithine (module M00028, complete in this genome)
(1) L-Glutamate => N-Acetyl-L-glutamate. Acetyl-CoA + L-Glutamate <=> CoA + N-Acetyl-L-glutamate (R00259, EC 2.3.1.1). Catalysed by amino-acid N-acetyltransferase: HEP84_29065; glutamate N-acetyltransferase / amino-acid N-acetyltransferase: argJ (HEP84_12955); N-acetylglutamate synthase: HEP84_33040.
(2) N-Acetyl-L-glutamate => N-Acetyl-L-glutamate 5-phosphate. ATP + N-Acetyl-L-glutamate <=> ADP + N-Acetyl-L-glutamate 5-phosphate (R02649, EC 2.7.2.8). Catalysed by acetylglutamate kinase: argB (HEP84_12950).
(3) N-Acetyl-L-glutamate 5-phosphate => N-Acetyl-L-glutamate 5-semialdehyde. N-Acetyl-L-glutamate 5-semialdehyde + Orthophosphate + NADP+ <=> N-Acetyl-L-glutamate 5-phosphate + NADPH + H+ (R03443, EC 1.2.1.38). Catalysed by N-acetyl-gamma-glutamyl-phosphate reductase: argC (HEP84_12960).
(4) N-Acetyl-L-glutamate 5-semialdehyde => N-Acetylornithine. N-Acetylornithine + 2-Oxoglutarate <=> N-Acetyl-L-glutamate 5-semialdehyde + L-Glutamate (R02283, EC 2.6.1.11). Catalysed by acetylornithine/N-succinyldiaminopimelate aminotransferase: HEP84_12945.
(5) N-Acetylornithine => L-Ornithine. N-Acetylornithine + L-Glutamate <=> L-Ornithine + N-Acetyl-L-glutamate (R02282, EC 2.3.1.35). Catalysed by glutamate N-acetyltransferase / amino-acid N-acetyltransferase: argJ.

## Pentose phosphate pathway, non-oxidative phase, fructose-6P => ribose-5P (module M00007, complete in this genome)
(1) D-Fructose 6-phosphate + D-Glyceraldehyde 3-phosphate <=> D-Erythrose 4-phosphate + D-Xylulose 5-phosphate (R01067, EC 2.2.1.1). Catalysed by transketolase: tkt (HEP84_15355), HEP84_41015, tkt (HEP84_42565), HEP84_43950.
(2) D-Erythrose 4-phosphate + D-Fructose 6-phosphate <=> Sedoheptulose 7-phosphate + D-Glyceraldehyde 3-phosphate. Sedoheptulose 7-phosphate + D-Glyceraldehyde 3-phosphate <=> D-Erythrose 4-phosphate + D-Fructose 6-phosphate (R08575, EC 2.2.1.2). Catalysed by transaldolase: tal (HEP84_15360), tal (HEP84_42560).
(3) Sedoheptulose 7-phosphate + D-Glyceraldehyde 3-phosphate <=> D-Ribose 5-phosphate + D-Xylulose 5-phosphate (R01641, EC 2.2.1.1). Catalysed by transketolase: tkt, HEP84_41015, HEP84_43950.
(4) D-Xylulose 5-phosphate <=> D-Ribulose 5-phosphate. D-Ribulose 5-phosphate <=> D-Xylulose 5-phosphate (R01529, EC 5.1.3.1). Catalysed by ribulose-phosphate 3-epimerase: rpe (HEP84_12290).
(5) D-Ribulose 5-phosphate <=> D-Ribose 5-phosphate. D-Ribose 5-phosphate <=> D-Ribulose 5-phosphate (R01056, EC 5.3.1.6). Catalysed by ribose 5-phosphate isomerase B: HEP84_19680.

## Serine biosynthesis, glycerate-3P => serine (module M00020, complete in this genome)
(1) 3-Phospho-D-glycerate <=> 3-Phosphonooxypyruvate. 3-Phospho-D-glycerate + NAD+ <=> 3-Phosphonooxypyruvate + NADH + H+ (R01513, EC 1.1.1.95). Catalysed by D-3-phosphoglycerate dehydrogenase / 2-oxoglutarate reductase: serA (HEP84_35095), HEP84_57155.
(2) 3-Phosphonooxypyruvate <=> O-Phospho-L-serine. O-Phospho-L-serine + 2-Oxoglutarate <=> 3-Phosphonooxypyruvate + L-Glutamate (R04173, EC 2.6.1.52). Catalysed by phosphoserine aminotransferase: serC (HEP84_23955).
(3) O-Phospho-L-serine => L-Serine. O-Phospho-L-serine + H2O <=> L-Serine + Orthophosphate (R00582, EC 3.1.3.3). Catalysed by phosphoserine phosphatase: serB (HEP84_14570), HEP84_26335.

## Citrate cycle, first carbon oxidation, oxaloacetate => 2-oxoglutarate (module M00010, complete in this genome)
(1) Oxaloacetate + Acetyl-CoA => Citrate. Citrate + CoA <=> Acetyl-CoA + H2O + Oxaloacetate (R00351, EC 2.3.3.1). Catalysed by citrate synthase: HEP84_20330, HEP84_23850, HEP84_37380, HEP84_37385.
(2) Citrate => Isocitrate. Citrate <=> cis-Aconitate + H2O (R01325, EC 4.2.1.3). Catalysed by aconitate hydratase A / 2-methylisocitrate dehydratase: acnA (HEP84_37915). Then: Isocitrate <=> cis-Aconitate + H2O (R01900, EC 4.2.1.3). Catalysed by aconitate hydratase A / 2-methylisocitrate dehydratase: acnA. Alternatively: Citrate <=> Isocitrate (R01324, EC 4.2.1.3). Catalysed by aconitate hydratase A / 2-methylisocitrate dehydratase: acnA.
(3) Isocitrate => 2-Oxoglutarate. Isocitrate + NADP+ <=> Oxalosuccinate + NADPH + H+ (R01899, EC 1.1.1.42). Catalysed by isocitrate dehydrogenase: HEP84_44280. Then: Oxalosuccinate <=> 2-Oxoglutarate + CO2 (R00268, EC 1.1.1.42). Catalysed by isocitrate dehydrogenase: HEP84_44280. Alternatively: Isocitrate + NADP+ <=> 2-Oxoglutarate + CO2 + NADPH + H+ (R00267, EC 1.1.1.42). Catalysed by isocitrate dehydrogenase: HEP84_44280.

## Proline biosynthesis, glutamate => proline (module M00015, complete in this genome)
(1) L-Glutamate => L-Glutamyl 5-phosphate. ATP + L-Glutamate <=> ADP + L-Glutamyl 5-phosphate (R00239, EC 2.7.2.11). Catalysed by glutamate 5-kinase: proB (HEP84_19435).
(2) L-Glutamyl 5-phosphate => L-Glutamate 5-semialdehyde. L-Glutamate 5-semialdehyde + Orthophosphate + NADP+ <=> L-Glutamyl 5-phosphate + NADPH + H+ (R03313, EC 1.2.1.41). Catalysed by glutamate-5-semialdehyde dehydrogenase: HEP84_19425.
(3) L-Glutamate 5-semialdehyde => (S)-1-Pyrroline-5-carboxylate. L-Glutamate 5-semialdehyde <=> (S)-1-Pyrroline-5-carboxylate + H2O (R03314). Non-enzymatic.
(4) (S)-1-Pyrroline-5-carboxylate => L-Proline. L-Proline + NADP+ <=> (S)-1-Pyrroline-5-carboxylate + NADPH + H+ (R01251, EC 1.5.1.2). Catalysed by pyrroline-5-carboxylate reductase: proC (HEP84_29225).

## Arginine biosynthesis, ornithine => arginine (module M00844, complete in this genome)
(1) Carbamoyl phosphate + L-Ornithine => L-Citrulline. Carbamoyl phosphate + L-Ornithine <=> Orthophosphate + L-Citrulline (R01398, EC 2.1.3.3). Catalysed by ornithine carbamoyltransferase: argF (HEP84_37835), argF (HEP84_48815).
(2) L-Citrulline + L-Aspartate => N-(L-Arginino)succinate. ATP + L-Citrulline + L-Aspartate <=> AMP + Diphosphate + N-(L-Arginino)succinate (R01954, EC 6.3.4.5). Catalysed by argininosuccinate synthase: argG (HEP84_02595), HEP84_12885.
(3) N-(L-Arginino)succinate => L-Arginine + Fumarate. N-(L-Arginino)succinate <=> Fumarate + L-Arginine (R01086, EC 4.3.2.1). Catalysed by argininosuccinate lyase: argH (HEP84_12880).

## Cysteine biosynthesis, homocysteine + serine => cysteine (module M00338, complete in this genome)
(1) L-Serine + L-Homocysteine => L-Cystathionine. L-Serine + L-Homocysteine <=> L-Cystathionine + H2O (R01290, EC 4.2.1.22). Catalysed by cystathionine beta-synthase: HEP84_22295.
(2) L-Cystathionine => L-Cysteine. L-Cystathionine + H2O <=> L-Cysteine + Ammonia + 2-Oxobutanoate (R01001, EC 4.4.1.1). Catalysed by cystathionine gamma-lyase: HEP84_26315.

## Methionine biosynthesis, aspartate => homoserine => methionine (module M00017, partly present)
(1) L-Aspartate => 4-Phospho-L-aspartate. Reaction R00480 (HEP84_28300), as in step 1 of module M00016.
(2) 4-Phospho-L-aspartate => L-Aspartate 4-semialdehyde. Reaction R02291 (HEP84_19825, HEP84_28305), as in step 2 of module M00016.
(3) L-Aspartate 4-semialdehyde => L-Homoserine. Reaction R01773 (HEP84_34205), as in step 3 of module M00018. Alternatively: Reaction R01775 (HEP84_34205), as in step 3 of module M00018.
(4) L-Homoserine => O-Succinyl-L-homoserine. Reaction R01777. No gene is listed for this step.
(5) O-Succinyl-L-homoserine => L-Cystathionine. O-Succinyl-L-homoserine + L-Cysteine <=> L-Cystathionine + Succinate (R03260, EC 2.5.1.48). Catalysed by cystathionine gamma-synthase: HEP84_32170.
(6) From the product of step 3: L-Homoserine => O-Phospho-L-homoserine. Reaction R01771 (thrB), as in step 4 of module M00018.
(7) O-Phospho-L-homoserine => L-Cystathionine. Reaction R13363. No gene is listed for this step.
(8) L-Cystathionine => L-Homocysteine. Reaction R01286. No gene is listed for this step.
(9) L-Homocysteine => L-Methionine. 5-Methyltetrahydrofolate + L-Homocysteine <=> Tetrahydrofolate + L-Methionine (R00946, EC 2.1.1.13). Catalysed by 5-methyltetrahydrofolate--homocysteine methyltransferase: metH (HEP84_13550).

## Shikimate pathway, phosphoenolpyruvate + erythrose-4P => chorismate (module M00022, partly present)
(1) Phosphoenolpyruvate + D-Erythrose 4-phosphate => 2-Dehydro-3-deoxy-D-arabino-heptonate 7-phosphate. Phosphoenolpyruvate + D-Erythrose 4-phosphate + H2O <=> 2-Dehydro-3-deoxy-D-arabino-heptonate 7-phosphate + Orthophosphate (R01826, EC 2.5.1.54). Catalysed by 3-deoxy-7-phosphoheptulonate synthase: HEP84_16550.
(2) 2-Dehydro-3-deoxy-D-arabino-heptonate 7-phosphate => 3-Dehydroquinate. 2-Dehydro-3-deoxy-D-arabino-heptonate 7-phosphate <=> 3-Dehydroquinate + Orthophosphate (R03083, EC 4.2.3.4). Catalysed by 3-dehydroquinate synthase: aroB (HEP84_12420).
(3) 3-Dehydroquinate => 3-Dehydroshikimate. 3-Dehydroquinate <=> 3-Dehydroshikimate + H2O (R03084, EC 4.2.1.10). Catalysed by 3-dehydroquinate dehydratase II: aroQ (HEP84_15535).
(4) 3-Dehydroshikimate => Shikimate. Reaction R02413. No gene is listed for this step.
(5) Shikimate => Shikimate 3-phosphate. ATP + Shikimate <=> ADP + Shikimate 3-phosphate (R02412, EC 2.7.1.71). Catalysed by shikimate kinase: HEP84_12425.
(6) Shikimate 3-phosphate => 5-O-(1-Carboxyvinyl)-3-phosphoshikimate. Phosphoenolpyruvate + Shikimate 3-phosphate <=> Orthophosphate + 5-O-(1-Carboxyvinyl)-3-phosphoshikimate (R03460, EC 2.5.1.19). Catalysed by 3-phosphoshikimate 1-carboxyvinyltransferase: aroA (HEP84_20425), aroA (HEP84_33475).
(7) 5-O-(1-Carboxyvinyl)-3-phosphoshikimate => Chorismate. 5-O-(1-Carboxyvinyl)-3-phosphoshikimate <=> Chorismate + Orthophosphate (R01714, EC 4.2.3.5). Catalysed by chorismate synthase: aroC (HEP84_12430).

## Tryptophan biosynthesis, chorismate => tryptophan (module M00023, partly present)
(1) Chorismate => Anthranilate. Chorismate + Ammonia <=> Anthranilate + Pyruvate + H2O (R00985, EC 4.1.3.27). Catalysed by anthranilate synthase component I: HEP84_16160. Alternatively: Chorismate + L-Glutamine <=> Anthranilate + Pyruvate + L-Glutamate (R00986, EC 4.1.3.27). Catalysed by anthranilate synthase component I: HEP84_16160.
(2) Anthranilate => N-(5-Phospho-D-ribosyl)anthranilate. N-(5-Phospho-D-ribosyl)anthranilate + Diphosphate <=> Anthranilate + 5-Phospho-alpha-D-ribose 1-diphosphate (R01073, EC 2.4.2.18). Catalysed by anthranilate phosphoribosyltransferase: trpD (HEP84_16700).
(3) N-(5-Phospho-D-ribosyl)anthranilate <=> 1-(2-Carboxyphenylamino)-1-deoxy-D-ribulose 5-phosphate (R03509, EC 5.3.1.24). Catalysed by phosphoribosyl isomerase A: priA.
(4) 1-(2-Carboxyphenylamino)-1-deoxy-D-ribulose 5-phosphate => Indoleglycerol phosphate. 1-(2-Carboxyphenylamino)-1-deoxy-D-ribulose 5-phosphate <=> Indoleglycerol phosphate + CO2 + H2O (R03508, EC 4.1.1.48). Catalysed by indole-3-glycerol phosphate synthase: trpC (HEP84_16140).
(5) Indoleglycerol phosphate => L-Tryptophan. L-Serine + Indoleglycerol phosphate <=> L-Tryptophan + D-Glyceraldehyde 3-phosphate + H2O (R02722, EC 4.2.1.20). Catalysed by tryptophan synthase alpha chain: trpA (HEP84_16125); tryptophan synthase beta chain: trpB (HEP84_16130).

## Phenylalanine biosynthesis, chorismate => phenylpyruvate => phenylalanine (module M00024, partly present)
(1) Chorismate <=> Prephenate (R01715, EC 5.4.99.5). Catalysed by chorismate mutase: HEP84_15935; chorismate mutase: HEP84_31040; chorismate mutase: aroH (HEP84_14315).
(2) Prephenate => Phenylpyruvate. Prephenate <=> Phenylpyruvate + H2O + CO2 (R01373, EC 4.2.1.51). Catalysed by prephenate dehydratase: pheA (HEP84_26155).
(3) Phenylpyruvate => L-Phenylalanine. L-Phenylalanine + 2-Oxoglutarate <=> Phenylpyruvate + L-Glutamate (R00694, EC 2.6.1.1, 2.6.1.9). Catalysed by aspartate aminotransferase: HEP84_30310, HEP84_47440; histidinol-phosphate aminotransferase: HEP84_01895, cobC, HEP84_16215, hisC, HEP84_44455.

## Tyrosine biosynthesis, chorismate => HPP => tyrosine (module M00025, partly present)
(1) Chorismate => Prephenate. Reaction R01715 (HEP84_15935, HEP84_31040, aroH), as in step 1 of module M00024.
(2) Prephenate => 3-(4-Hydroxyphenyl)pyruvate. Prephenate + NAD+ <=> 3-(4-Hydroxyphenyl)pyruvate + CO2 + NADH + H+ (R01728, EC 1.3.1.12). Catalysed by prephenate dehydrogenase: HEP84_04705, HEP84_14310.
(3) 3-(4-Hydroxyphenyl)pyruvate => L-Tyrosine. L-Tyrosine + 2-Oxoglutarate <=> 3-(4-Hydroxyphenyl)pyruvate + L-Glutamate (R00734, EC 2.6.1.1, 2.6.1.9). Catalysed by aspartate aminotransferase: HEP84_30310, HEP84_47440; histidinol-phosphate aminotransferase: HEP84_01895, cobC, HEP84_16215, hisC, HEP84_44455.

## Isoleucine biosynthesis, pyruvate => 2-oxobutanoate (module M00535, partly present)
(1) Pyruvate => (R)-2-Methylmalate. Reaction R07399. No gene is listed for this step.
(2) (R)-2-Methylmalate => 2-Methylmaleate. (R)-2-Methylmalate <=> 2-Methylmaleate + H2O (R03896, EC 4.2.1.35). Catalysed by 3-isopropylmalate/(R)-2-methylmalate dehydratase large subunit: leuC (HEP84_35415); 3-isopropylmalate/(R)-2-methylmalate dehydratase small subunit: leuD (HEP84_35420).
(3) 2-Methylmaleate => D-erythro-3-Methylmalate. 2-Methylmaleate + H2O <=> D-erythro-3-Methylmalate (R03898, EC 4.2.1.35). Catalysed by 3-isopropylmalate/(R)-2-methylmalate dehydratase large subunit: leuC; 3-isopropylmalate/(R)-2-methylmalate dehydratase small subunit: leuD.
(4) D-erythro-3-Methylmalate => 2-Oxobutanoate. 2-Oxobutanoate + CO2 + NADH + H+ <=> D-erythro-3-Methylmalate + NAD+ (R00994, EC 1.1.1.85). Catalysed by 3-isopropylmalate dehydrogenase: HEP84_35165, HEP84_44335.

## Formaldehyde assimilation, ribulose monophosphate pathway (module M00345, partly present)
(1) D-Ribulose 5-phosphate + Formaldehyde <=> D-arabino-Hex-3-ulose 6-phosphate. Reaction R05338. No gene is listed for this step.
(2) D-arabino-Hex-3-ulose 6-phosphate <=> D-Fructose 6-phosphate. Reaction R05339. No gene is listed for this step.
(3) D-Fructose 6-phosphate <=> D-Fructose 1,6-bisphosphate. ATP + D-Fructose 6-phosphate <=> ADP + D-Fructose 1,6-bisphosphate (R00756, EC 2.7.1.11). Catalysed by ATP-dependent phosphofructokinase / diphosphate-dependent phosphofructokinase: HEP84_10600, HEP84_16570, HEP84_34570.
(4) D-Fructose 1,6-bisphosphate <=> D-Glyceraldehyde 3-phosphate. D-Fructose 1,6-bisphosphate <=> Glycerone phosphate + D-Glyceraldehyde 3-phosphate (R01068, EC 4.1.2.13). Catalysed by fructose-bisphosphate aldolase, class II: HEP84_09145, fbaA (HEP84_28085).

## Further reactions
L-Threonine => 2-Oxobutanoate. L-Threonine <=> 2-Oxobutanoate + Ammonia (R00996, EC 4.3.1.19). Catalysed by threonine dehydratase: HEP84_00775, ilvA (HEP84_32190).
L-Methionine => S-Adenosyl-L-methionine. Orthophosphate + Diphosphate + S-Adenosyl-L-methionine <=> ATP + L-Methionine + H2O (R00177, EC 2.5.1.6). Catalysed by S-adenosylmethionine synthetase: metK (HEP84_12330), metK (HEP84_44460).
L-Arogenate => L-Phenylalanine. L-Arogenate <=> L-Phenylalanine + H2O + CO2 (R00691, EC 4.2.1.51). Catalysed by prephenate dehydratase: pheA.
D-Ribose 5-phosphate => 5-Phospho-alpha-D-ribose 1-diphosphate. ATP + D-Ribose 5-phosphate <=> AMP + 5-Phospho-alpha-D-ribose 1-diphosphate (R01049, EC 2.7.6.1). Catalysed by ribose-phosphate pyrophosphokinase: HEP84_22580, HEP84_46180.
N6-(L-1,3-Dicarboxypropyl)-L-lysine => L-Lysine. N6-(L-1,3-Dicarboxypropyl)-L-lysine + NAD+ + H2O <=> L-Lysine + 2-Oxoglutarate + NADH + H+ (R00715, EC 1.5.1.7). Catalysed by saccharopine dehydrogenase (NAD+, L-lysine forming): HEP84_42470.
L-Aspartate 4-semialdehyde => L-2,4-Diaminobutanoate. L-Glutamate + L-Aspartate 4-semialdehyde <=> 2-Oxoglutarate + L-2,4-Diaminobutanoate (R06977, EC 2.6.1.76). Catalysed by diaminobutyrate-2-oxoglutarate transaminase: HEP84_37185.
Pyruvate => Oxaloacetate. ATP + Pyruvate + HCO3- <=> ADP + Orthophosphate + Oxaloacetate (R00344, EC 6.4.1.1). Catalysed by pyruvate carboxylase: HEP84_48990.
3-Methyl-2-oxobutanoic acid => alpha-Isopropylmalate. alpha-Isopropylmalate + CoA <=> Acetyl-CoA + 3-Methyl-2-oxobutanoic acid + H2O (R01213, EC 2.3.3.13). Catalysed by 2-isopropylmalate synthase: leuA (HEP84_19050), cimA (HEP84_35215).
alpha-Isopropylmalate => (2R,3S)-3-Isopropylmalate. (2R,3S)-3-Isopropylmalate <=> alpha-Isopropylmalate (R10170, EC 4.2.1.33). Catalysed by 3-isopropylmalate/(R)-2-methylmalate dehydratase large subunit: leuC; 3-isopropylmalate/(R)-2-methylmalate dehydratase small subunit: leuD.
(2R,3S)-3-Isopropylmalate => 4-Methyl-2-oxopentanoate. (2R,3S)-3-Isopropylmalate + NAD+ <=> 4-Methyl-2-oxopentanoate + CO2 + NADH + H+ (R10052, EC 1.1.1.85). Catalysed by 3-isopropylmalate dehydrogenase: HEP84_35165, HEP84_44335.
L-Aspartate <=> Oxaloacetate. L-Aspartate + 2-Oxoglutarate <=> Oxaloacetate + L-Glutamate (R00355, EC 2.6.1.1). Catalysed by aspartate aminotransferase: HEP84_30310, HEP84_47440.
L-Aspartate => L-Asparagine. ATP + L-Aspartate + L-Glutamine + H2O <=> AMP + Diphosphate + L-Asparagine + L-Glutamate (R00578, EC 6.3.5.4). Catalysed by asparagine synthase (glutamine-hydrolysing): asnB (HEP84_07285), asnB (HEP84_29625), asnB (HEP84_37675).
L-Glutamate => L-Glutamine. ATP + L-Glutamate + Ammonia <=> ADP + Orthophosphate + L-Glutamine (R00253, EC 6.3.1.2). Catalysed by glutamine synthetase: HEP84_13240, glnA (HEP84_16950), glnII (HEP84_17010), glnA (HEP84_17200).
L-Glutamine => L-Glutamate. 2 L-Glutamate + NADP+ <=> L-Glutamine + 2-Oxoglutarate + NADPH + H+ (R00114, EC 1.4.1.13). Catalysed by glutamate synthase (NADPH) large chain: gltB (HEP84_16070); glutamate synthase (NADPH) small chain: HEP84_15640, HEP84_16065.
L-Threonine <=> Glycine. L-Threonine <=> Glycine + Acetaldehyde (R00751, EC 4.1.2.48). Catalysed by threonine aldolase: HEP84_01795, HEP84_09520.
Glycine <=> L-Serine. 5,10-Methylenetetrahydrofolate + Glycine + H2O <=> Tetrahydrofolate + L-Serine (R00945, EC 2.1.2.1). Catalysed by glycine hydroxymethyltransferase: glyA (HEP84_10355), HEP84_31385, glyA (HEP84_34260), glyA (HEP84_34850).
L-Serine => Pyruvate. L-Serine <=> Pyruvate + Ammonia (R00220, EC 4.3.1.17, 4.3.1.19). Catalysed by L-serine dehydratase: HEP84_10425, HEP84_34845; threonine dehydratase: HEP84_00775, ilvA.
2-Oxoglutarate <=> L-Glutamate. L-Alanine + 2-Oxoglutarate <=> Pyruvate + L-Glutamate (R00258, EC 2.6.1.2). Catalysed by alanine-synthesizing transaminase: HEP84_32400, HEP84_39770.
(S)-1-Pyrroline-5-carboxylate => L-Proline. L-Proline + NAD+ <=> (S)-1-Pyrroline-5-carboxylate + NADH + H+ (R01248, EC 1.5.1.2). Catalysed by pyrroline-5-carboxylate reductase: proC.
L-Histidinol => L-Histidine. L-Histidinol + 2 NAD+ + H2O <=> L-Histidine + 2 NADH + 2 H+ (R01158, EC 1.1.1.23). Catalysed by histidinol dehydrogenase: hisD.
L-Leucine <=> 4-Methyl-2-oxopentanoate. L-Leucine + 2-Oxoglutarate <=> 4-Methyl-2-oxopentanoate + L-Glutamate (R01090, EC 2.6.1.42). Catalysed by branched-chain amino acid aminotransferase: HEP84_12725, HEP84_35170, HEP84_44435.

## Modules complete in this genome
Valine/isoleucine biosynthesis, pyruvate => valine / 2-oxobutanoate => isoleucine (M00019)
Serine biosynthesis, glycerate-3P => serine (M00020)
Histidine biosynthesis, PRPP => histidine (M00026)
Ornithine biosynthesis, glutamate => ornithine (M00028)
Ectoine biosynthesis, aspartate => ectoine (M00033)
Cysteine biosynthesis, homocysteine + serine => cysteine (M00338)
Citrate cycle, first carbon oxidation, oxaloacetate => 2-oxoglutarate (M00010)
Glycolysis, core module involving three-carbon compounds (M00002)
PRPP biosynthesis, ribose-5P => PRPP (M00005)
Pentose phosphate pathway, non-oxidative phase, fructose-6P => ribose-5P (M00007)
Proline biosynthesis, glutamate => proline (M00015)
Lysine biosynthesis, succinyl-DAP pathway, aspartate => lysine (M00016)
Threonine biosynthesis, aspartate => homoserine => threonine (M00018)
Isoleucine biosynthesis, threonine => 2-oxobutanoate => isoleucine (M00570)
Leucine biosynthesis, 2-oxoisovalerate => 2-oxoisocaproate (M00432)
Arginine biosynthesis, ornithine => arginine (M00844)
